Pathway: Microbial metabolism in diverse environments - Paracoccus methylovorus (part 1 of 2)
KEGG pathway pmeh01120
Organism: Paracoccus methylovorus (Prokaryotes > Bacteria > Alphaproteobacteria > Paracoccus)
Derived from the reference map by orthology, which does not show that the pathway is active here.
Class: Pathway map

## Ethylmalonyl pathway (module M00373, complete in this genome)
1) Acetyl-CoA <=> Acetoacetyl-CoA. 2 Acetyl-CoA <=> CoA + Acetoacetyl-CoA (R00238, EC 2.3.1.16, 2.3.1.9). Catalysed by acetyl-CoA C-acetyltransferase: JWJ88_00705, JWJ88_06750, JWJ88_11510, JWJ88_12840, JWJ88_13140, JWJ88_13330, JWJ88_18935; acetyl-CoA acyltransferase: JWJ88_19530.
2) Acetoacetyl-CoA <=> (R)-3-Hydroxybutanoyl-CoA. (R)-3-Hydroxybutanoyl-CoA + NADP+ <=> Acetoacetyl-CoA + NADPH + H+ (R01977, EC 1.1.1.36). Catalysed by acetoacetyl-CoA reductase: JWJ88_06755.
3) (R)-3-Hydroxybutanoyl-CoA <=> Crotonoyl-CoA. (R)-3-Hydroxybutanoyl-CoA <=> Crotonoyl-CoA + H2O (R03027, EC 4.2.1.55). Catalysed by 3-hydroxybutyryl-CoA dehydratase: JWJ88_16750.
4) Crotonoyl-CoA <=> (2S)-Ethylmalonyl-CoA. (2S)-Ethylmalonyl-CoA + NADP+ <=> Crotonoyl-CoA + CO2 + NADPH + H+ (R09291, EC 1.3.1.85). Catalysed by crotonyl-CoA carboxylase/reductase: ccrA (JWJ88_03135).
5) (2S)-Ethylmalonyl-CoA <=> (2R)-Ethylmalonyl-CoA (R09979, EC 5.1.99.1). Catalysed by methylmalonyl-CoA/ethylmalonyl-CoA epimerase: mce (JWJ88_08105).
6) (2R)-Ethylmalonyl-CoA <=> (2S)-Methylsuccinyl-CoA (R09292, EC 5.4.99.63). Catalysed by ethylmalonyl-CoA mutase: JWJ88_03145.
7) (2S)-Methylsuccinyl-CoA <=> 2-Methylfumaryl-CoA. (2S)-Methylsuccinyl-CoA + Electron-transferring flavoprotein <=> 2-Methylfumaryl-CoA + Reduced electron-transferring flavoprotein (R09293, EC 1.3.8.12). Catalysed by (2S)-methylsuccinyl-CoA dehydrogenase: JWJ88_13515, JWJ88_18485.
8) 2-Methylfumaryl-CoA <=> L-erythro-3-Methylmalyl-CoA. L-erythro-3-Methylmalyl-CoA <=> 2-Methylfumaryl-CoA + H2O (R05076, EC 4.2.1.148). Catalysed by 2-methylfumaryl-CoA hydratase: JWJ88_02010.
9) L-erythro-3-Methylmalyl-CoA <=> Propanoyl-CoA + Glyoxylate. Propanoyl-CoA + Glyoxylate <=> L-erythro-3-Methylmalyl-CoA (R00934, EC 4.1.3.24). Catalysed by malyl-CoA/(S)-citramalyl-CoA lyase: JWJ88_07325.
10) Glyoxylate <=> L-Malyl-CoA. L-Malyl-CoA <=> Acetyl-CoA + Glyoxylate (R00473, EC 4.1.3.24). Catalysed by malyl-CoA/(S)-citramalyl-CoA lyase: JWJ88_07325.
11) L-Malyl-CoA <=> (S)-Malate. L-Malyl-CoA + H2O <=> (S)-Malate + CoA (R10612, EC 3.1.2.30). Catalysed by (3S)-malyl-CoA thioesterase: JWJ88_01995.
12) From the product of step 9: Propanoyl-CoA <=> (S)-Methylmalonyl-CoA. ATP + Propanoyl-CoA + HCO3- <=> ADP + Orthophosphate + (S)-Methylmalonyl-CoA (R01859, EC 6.4.1.3). Catalysed by propionyl-CoA carboxylase alpha subunit: JWJ88_16865; propionyl-CoA carboxylase beta subunit: JWJ88_16890; acetyl-CoA/propionyl-CoA/long-chain acyl-CoA carboxylase, biotin carboxylase, biotin carboxyl carrier protein: JWJ88_19835.
13) (S)-Methylmalonyl-CoA <=> (R)-Methylmalonyl-CoA. (R)-Methylmalonyl-CoA <=> (S)-Methylmalonyl-CoA (R02765, EC 5.1.99.1). Catalysed by methylmalonyl-CoA/ethylmalonyl-CoA epimerase: mce.
14) (R)-Methylmalonyl-CoA <=> Succinyl-CoA (R00833, EC 5.4.99.2). Catalysed by methylmalonyl-CoA mutase: scpA (JWJ88_16845).

## Reductive pentose phosphate cycle (Calvin cycle) (module M00165, complete in this genome)
1) CO2 + D-Ribulose 1,5-bisphosphate <=> 3-Phospho-D-glycerate. D-Ribulose 1,5-bisphosphate + CO2 + H2O <=> 2 3-Phospho-D-glycerate (R00024, EC 4.1.1.39). Catalysed by ribulose-bisphosphate carboxylase large chain: JWJ88_17735; ribulose-bisphosphate carboxylase small chain: JWJ88_17740.
2) 3-Phospho-D-glycerate <=> 3-Phospho-D-glyceroyl phosphate. ATP + 3-Phospho-D-glycerate <=> ADP + 3-Phospho-D-glyceroyl phosphate (R01512, EC 2.7.2.3). Catalysed by phosphoglycerate kinase: JWJ88_03835.
3) 3-Phospho-D-glyceroyl phosphate <=> D-Glyceraldehyde 3-phosphate. D-Glyceraldehyde 3-phosphate + Orthophosphate + NAD+ <=> 3-Phospho-D-glyceroyl phosphate + NADH + H+ (R01061, EC 1.2.1.12). Catalysed by glyceraldehyde 3-phosphate dehydrogenase (phosphorylating): gap (JWJ88_13905).
4) D-Glyceraldehyde 3-phosphate <=> Glycerone phosphate (R01015, EC 5.3.1.1). Catalysed by triosephosphate isomerase (TIM): JWJ88_14180.
5) D-Glyceraldehyde 3-phosphate + Glycerone phosphate <=> D-Fructose 1,6-bisphosphate. D-Fructose 1,6-bisphosphate <=> Glycerone phosphate + D-Glyceraldehyde 3-phosphate (R01068, EC 4.1.2.13). Catalysed by fructose-bisphosphate aldolase, class II: JWJ88_17730; fructose-bisphosphate aldolase, class I: JWJ88_03825.
6) D-Fructose 1,6-bisphosphate <=> D-Fructose 6-phosphate. D-Fructose 1,6-bisphosphate + H2O <=> D-Fructose 6-phosphate + Orthophosphate (R00762, EC 3.1.3.11). Catalysed by fructose-1,6-bisphosphatase I: JWJ88_17715; fructose-1,6-bisphosphatase II / sedoheptulose-1,7-bisphosphatase: glpX (JWJ88_04040).
7) D-Fructose 6-phosphate + D-Glyceraldehyde 3-phosphate <=> D-Erythrose 4-phosphate + D-Xylulose 5-phosphate (R01067, EC 2.2.1.1). Catalysed by transketolase: tkt (JWJ88_06060), tkt (JWJ88_17725).
8) D-Erythrose 4-phosphate + Glycerone phosphate <=> Sedoheptulose 1,7-bisphosphate. Sedoheptulose 1,7-bisphosphate <=> Glycerone phosphate + D-Erythrose 4-phosphate (R01829, EC 4.1.2.13). Catalysed by fructose-bisphosphate aldolase, class II: JWJ88_17730; fructose-bisphosphate aldolase, class I: JWJ88_03825.
9) From the product of step 7: D-Erythrose 4-phosphate + D-Fructose 6-phosphate <=> Sedoheptulose 7-phosphate + D-Glyceraldehyde 3-phosphate. Sedoheptulose 7-phosphate + D-Glyceraldehyde 3-phosphate <=> D-Erythrose 4-phosphate + D-Fructose 6-phosphate (R08575, EC 2.2.1.2). Catalysed by transaldolase: fsa (JWJ88_01465).
10) From the product of step 8: Sedoheptulose 1,7-bisphosphate <=> Sedoheptulose 7-phosphate. Sedoheptulose 1,7-bisphosphate + H2O <=> Sedoheptulose 7-phosphate + Orthophosphate (R01845, EC 3.1.3.11, 3.1.3.37). Catalysed by fructose-1,6-bisphosphatase II / sedoheptulose-1,7-bisphosphatase: glpX.
11) Sedoheptulose 7-phosphate + D-Glyceraldehyde 3-phosphate <=> D-Ribose 5-phosphate + D-Xylulose 5-phosphate (R01641, EC 2.2.1.1). Catalysed by transketolase: tkt.
12) D-Ribose 5-phosphate <=> D-Ribulose 5-phosphate (R01056, EC 5.3.1.6). Catalysed by ribose 5-phosphate isomerase A: rpiA (JWJ88_16785).
13) From the product of step 11: D-Xylulose 5-phosphate <=> D-Ribulose 5-phosphate. D-Ribulose 5-phosphate <=> D-Xylulose 5-phosphate (R01529, EC 5.1.3.1). Catalysed by ribulose-phosphate 3-epimerase: JWJ88_01095.
14) D-Ribulose 5-phosphate <=> D-Ribulose 1,5-bisphosphate. ATP + D-Ribulose 5-phosphate <=> ADP + D-Ribulose 1,5-bisphosphate (R01523, EC 2.7.1.19). Catalysed by phosphoribulokinase: JWJ88_17720.

## Pentose phosphate pathway (Pentose phosphate cycle) (module M00004, complete in this genome)
1) beta-D-Glucose 6-phosphate <=> D-Glucono-1,5-lactone 6-phosphate. beta-D-Glucose 6-phosphate + NADP+ <=> D-Glucono-1,5-lactone 6-phosphate + NADPH + H+ (R02736, EC 1.1.1.363, 1.1.1.49). Catalysed by glucose-6-phosphate 1-dehydrogenase: zwf (JWJ88_03660). Alternatively: beta-D-Glucose 6-phosphate + NAD+ <=> D-Glucono-1,5-lactone 6-phosphate + NADH + H+ (R10907, EC 1.1.1.363). Catalysed by glucose-6-phosphate 1-dehydrogenase: zwf.
2) D-Glucono-1,5-lactone 6-phosphate <=> 6-Phospho-D-gluconate. D-Glucono-1,5-lactone 6-phosphate + H2O <=> 6-Phospho-D-gluconate (R02035, EC 3.1.1.31). Catalysed by 6-phosphogluconolactonase: pgl (JWJ88_03665).
3) 6-Phospho-D-gluconate <=> D-Ribulose 5-phosphate. 6-Phospho-D-gluconate + NADP+ <=> D-Ribulose 5-phosphate + CO2 + NADPH + H+ (R01528, EC 1.1.1.44). Catalysed by 6-phosphogluconate dehydrogenase: gndA (JWJ88_09375). Alternatively: 6-Phospho-D-gluconate + NAD+ <=> D-Ribulose 5-phosphate + CO2 + NADH + H+ (R10221, EC 1.1.1.343). Catalysed by 6-phosphogluconate dehydrogenase: gndA.
4) D-Ribulose 5-phosphate <=> D-Xylulose 5-phosphate. Reaction R01529 (JWJ88_01095), as in step 13 of module M00165.
5) From the product of step 3: D-Ribulose 5-phosphate <=> D-Ribose 5-phosphate. Reaction R01056 (rpiA), as in step 12 of module M00165.
6) D-Ribose 5-phosphate + D-Xylulose 5-phosphate <=> Sedoheptulose 7-phosphate + D-Glyceraldehyde 3-phosphate. Reaction R01641 (tkt), as in step 11 of module M00165.
7) Sedoheptulose 7-phosphate + D-Glyceraldehyde 3-phosphate <=> D-Erythrose 4-phosphate + D-Fructose 6-phosphate. Reaction R08575 (fsa), as in step 9 of module M00165.
8) D-Erythrose 4-phosphate + D-Xylulose 5-phosphate <=> D-Fructose 6-phosphate + D-Glyceraldehyde 3-phosphate. Reaction R01067 (tkt), as in step 7 of module M00165.
9) D-Fructose 6-phosphate <=> alpha-D-Glucose 6-phosphate. alpha-D-Glucose 6-phosphate <=> D-Fructose 6-phosphate (R13199, EC 5.3.1.9). Catalysed by glucose-6-phosphate isomerase: pgi (JWJ88_03670).
10) alpha-D-Glucose 6-phosphate <=> beta-D-Glucose 6-phosphate (R02739, EC 5.3.1.9). Catalysed by glucose-6-phosphate isomerase: pgi.

## Denitrification, nitrate => nitrogen (module M00529, complete in this genome)
1) Nitrate <=> Nitrite. Nitrite + Acceptor + H2O <=> Nitrate + Reduced acceptor (R00798, EC 1.7.99.-). Catalysed by nitrate reductase / nitrite oxidoreductase, alpha subunit: JWJ88_16315; nitrate reductase / nitrite oxidoreductase, beta subunit: narH (JWJ88_16320); assimilatory nitrate reductase catalytic subunit: JWJ88_14000; nitrate reductase gamma subunit: narI (JWJ88_16330); nitrate reductase (cytochrome): napA (JWJ88_12990); nitrate reductase (cytochrome), electron transfer subunit: JWJ88_12995.
- Alternative to step 1: Nitrate => Nitrite. 2 Ferrocytochrome + Nitrate <=> 2 Ferricytochrome + Nitrite + H2O (R03071, EC 1.9.6.1). Catalysed by nitrate reductase (cytochrome): napA.
2) Nitrite <=> Nitric oxide. Nitric oxide + H2O + Ferricytochrome c <=> Nitrite + Ferrocytochrome c + H+ (R00783, EC 1.7.2.1). Catalysed by nitrite reductase (NO-forming) / hydroxylamine reductase: JWJ88_01525. Alternatively: Nitric oxide + H2O + Oxidized azurin <=> Nitrite + Reduced azurin + H+ (R00785, EC 1.7.2.1). Catalysed by nitrite reductase (NO-forming) / hydroxylamine reductase: JWJ88_01525.
3) Nitric oxide <=> Nitrous oxide. 2 Nitric oxide + 2 Ferrocytochrome c + 2 H+ <=> Nitrous oxide + 2 Ferricytochrome c + H2O (R00294, EC 1.7.2.5). Catalysed by nitric oxide reductase subunit C: JWJ88_01530; nitric oxide reductase subunit B: JWJ88_01535.
4) Nitrous oxide <=> Nitrogen. Nitrogen + 2 Ferricytochrome c + H2O <=> Nitrous oxide + 2 Ferrocytochrome c + 2 H+ (R02804, EC 1.7.2.4). Catalysed by nitrous-oxide reductase: nosZ (JWJ88_16400).

## Entner-Doudoroff pathway, glucose-6P => glyceraldehyde-3P + pyruvate (module M00008, complete in this genome)
1) beta-D-Glucose 6-phosphate <=> D-Glucono-1,5-lactone 6-phosphate. Reaction R02736 (zwf), as in step 1 of module M00004.
2) D-Glucono-1,5-lactone 6-phosphate <=> 6-Phospho-D-gluconate. Reaction R02035 (pgl), as in step 2 of module M00004.
3) 6-Phospho-D-gluconate <=> 2-Dehydro-3-deoxy-6-phospho-D-gluconate. 6-Phospho-D-gluconate <=> 2-Dehydro-3-deoxy-6-phospho-D-gluconate + H2O (R02036, EC 4.2.1.12). Catalysed by phosphogluconate dehydratase: JWJ88_03645.
4) 2-Dehydro-3-deoxy-6-phospho-D-gluconate <=> D-Glyceraldehyde 3-phosphate + Pyruvate (R05605, EC 4.1.2.14). Catalysed by 2-dehydro-3-deoxyphosphogluconate aldolase / (4S)-4-hydroxy-2-oxoglutarate aldolase: eda (JWJ88_06210).

## Assimilatory sulfate reduction, sulfate => H2S (module M00176, complete in this genome)
1) Sulfate <=> Adenylyl sulfate. ATP + Sulfate <=> Diphosphate + Adenylyl sulfate (R00529, EC 2.7.7.4). Catalysed by bifunctional enzyme CysN/CysC: cysN (JWJ88_16115); sulfate adenylyltransferase subunit 2: cysD (JWJ88_16120).
2) Adenylyl sulfate <=> 3'-Phosphoadenylyl sulfate. ATP + Adenylyl sulfate <=> ADP + 3'-Phosphoadenylyl sulfate (R00509, EC 2.7.1.25). Catalysed by bifunctional enzyme CysN/CysC: cysN.
3) 3'-Phosphoadenylyl sulfate <=> Sulfite. Thioredoxin + 3'-Phosphoadenylyl sulfate <=> Thioredoxin disulfide + Sulfite + Adenosine 3',5'-bisphosphate (R02021, EC 1.8.4.8). Catalysed by phosphoadenosine phosphosulfate reductase: JWJ88_02425.
4) Sulfite <=> Hydrogen sulfide. Hydrogen sulfide + 3 NADP+ + 3 H2O <=> Sulfite + 3 NADPH + 3 H+ (R00858, EC 1.8.1.2). Catalysed by sulfite reductase (NADPH) flavoprotein alpha-component: JWJ88_10330; sulfite reductase (NADPH) hemoprotein beta-component: JWJ88_02420.

## Ectoine degradation, ectoine => aspartate (module M00919, complete in this genome)
1) Ectoine <=> N(alpha)-Acetyl-L-2,4-diaminobutyrate. Ectoine + H2O <=> N(alpha)-Acetyl-L-2,4-diaminobutyrate (R09800, EC 3.5.4.44). Catalysed by ectoine hydrolase: doeA (JWJ88_19995).
2) N(alpha)-Acetyl-L-2,4-diaminobutyrate <=> L-2,4-Diaminobutanoate. N(alpha)-Acetyl-L-2,4-diaminobutyrate + H2O <=> L-2,4-Diaminobutanoate + Acetate (R09801, EC 3.5.1.125). Catalysed by N2-acetyl-L-2,4-diaminobutanoate deacetylase: doeB (JWJ88_19990).
3) L-2,4-Diaminobutanoate <=> L-Aspartate 4-semialdehyde. L-Glutamate + L-Aspartate 4-semialdehyde <=> 2-Oxoglutarate + L-2,4-Diaminobutanoate (R06977, EC 2.6.1.76). Catalysed by L-2,4-diaminobutyrate transaminase: JWJ88_19980.
4) L-Aspartate 4-semialdehyde <=> L-Aspartate. L-Aspartate 4-semialdehyde + NAD+ + H2O <=> L-Aspartate + NADH + H+ (R09805, EC 1.2.1.-). Catalysed by aspartate-semialdehyde dehydrogenase: JWJ88_19985.

## Assimilatory nitrate reduction, nitrate => ammonia (module M00531, complete in this genome)
1) Nitrate <=> Nitrite. Reaction R00798 (JWJ88_16315, narH, JWJ88_14000, narI, napA, JWJ88_12995), as in step 1 of module M00529.
2) Nitrite <=> Ammonia. Ammonia + 3 NAD+ + 2 H2O <=> Nitrite + 3 NADH + 3 H+ (R00787, EC 1.7.1.4). Catalysed by nitrite reductase [NAD(P)H] small subunit: nirD (JWJ88_13995); nitrite reductase [NAD(P)H] large subunit: JWJ88_13990. Alternatively: Ammonia + 3 NADP+ + 2 H2O <=> Nitrite + 3 NADPH + 3 H+ (R00789, EC 1.7.1.4). Catalysed by nitrite reductase [NAD(P)H] small subunit: nirD; nitrite reductase [NAD(P)H] large subunit: JWJ88_13990.

## Phosphate acetyltransferase-acetate kinase pathway, acetyl-CoA => acetate (module M00579, complete in this genome)
1) Acetyl-CoA <=> Acetyl phosphate. Acetyl-CoA + Orthophosphate <=> CoA + Acetyl phosphate (R00230, EC 2.3.1.8). Catalysed by phosphate acetyltransferase: JWJ88_16450.
2) Acetyl phosphate <=> Acetate. ATP + Acetate <=> ADP + Acetyl phosphate (R00315, EC 2.7.2.1). Catalysed by acetate kinase: JWJ88_16455.

## CAM (Crassulacean acid metabolism), light (module M00169, complete in this genome)
1) (S)-Malate <=> Pyruvate + CO2. (S)-Malate + NADP+ <=> Pyruvate + CO2 + NADPH + H+ (R00216, EC 1.1.1.40). Catalysed by malate dehydrogenase (oxaloacetate-decarboxylating)(NADP+): JWJ88_07095, JWJ88_08325.
2) Pyruvate <=> Phosphoenolpyruvate. ATP + Pyruvate + Orthophosphate <=> AMP + Phosphoenolpyruvate + Diphosphate (R00206, EC 2.7.9.1). Catalysed by pyruvate, orthophosphate dikinase: JWJ88_01890.

## 3-Hydroxypropionate bi-cycle (module M00376, partly present)
1) Acetyl-CoA <=> Malonyl-CoA. ATP + Acetyl-CoA + HCO3- <=> ADP + Orthophosphate + Malonyl-CoA (R00742, EC 6.4.1.2). Catalysed by acetyl-CoA carboxylase, biotin carboxylase subunit: accC (JWJ88_06080); acetyl-CoA carboxylase carboxyl transferase subunit alpha: JWJ88_08970; acetyl-CoA carboxylase carboxyl transferase subunit beta: JWJ88_06570; acetyl-CoA carboxylase biotin carboxyl carrier protein: accB (JWJ88_06075); acetyl-CoA/propionyl-CoA/long-chain acyl-CoA carboxylase, biotin carboxylase, biotin carboxyl carrier protein: JWJ88_19835.
2) Malonyl-CoA <=> 3-Oxopropanoate. Reaction R00740. No gene is listed for this step.
3) 3-Oxopropanoate <=> 3-Hydroxypropanoate. Reaction R09289. No gene is listed for this step.
4) 3-Hydroxypropanoate <=> 3-Hydroxypropionyl-CoA. Reaction R09286. No gene is listed for this step.
5) 3-Hydroxypropionyl-CoA <=> Propenoyl-CoA. 3-Hydroxypropionyl-CoA <=> Propenoyl-CoA + H2O (R03045, EC 4.2.1.17). Catalysed by 3-hydroxyacyl-CoA dehydrogenase / enoyl-CoA hydratase / 3-hydroxybutyryl-CoA epimerase: JWJ88_13325.
6) Propenoyl-CoA <=> Propanoyl-CoA. Propanoyl-CoA + NADP+ <=> Propenoyl-CoA + NADPH + H+ (R00919, EC 1.3.1.-). Catalysed by acrylyl-CoA reductase (NADPH): JWJ88_12740.
7) Propanoyl-CoA <=> (S)-Methylmalonyl-CoA. Reaction R01859 (JWJ88_16865, JWJ88_16890, JWJ88_19835), as in step 12 of module M00373.
8) (S)-Methylmalonyl-CoA <=> (R)-Methylmalonyl-CoA. Reaction R02765 (mce), as in step 13 of module M00373.
9) (R)-Methylmalonyl-CoA <=> Succinyl-CoA. Reaction R00833 (scpA), as in step 14 of module M00373.
10) Succinyl-CoA <=> Succinate. Reaction R00406. No gene is listed for this step.
11) Succinate <=> Fumarate. Quinone + Succinate <=> Hydroquinone + Fumarate (R02164, EC 1.3.5.1). Catalysed by succinate dehydrogenase flavoprotein subunit: JWJ88_02025; succinate dehydrogenase iron-sulfur subunit: JWJ88_02040; succinate dehydrogenase cytochrome b subunit: sdhC (JWJ88_02015), sdhC (JWJ88_20130); succinate dehydrogenase membrane anchor subunit: sdhD (JWJ88_02020), sdhD (JWJ88_20135).
12) Fumarate <=> (S)-Malate. (S)-Malate <=> Fumarate + H2O (R01082, EC 4.2.1.2). Catalysed by fumarate hydratase, class II: fumC (JWJ88_03885).
13) (S)-Malate <=> L-Malyl-CoA. Reaction R00406. No gene is listed for this step.
14) L-Malyl-CoA <=> Acetyl-CoA + Glyoxylate. Reaction R00473 (JWJ88_07325), as in step 10 of module M00373.
15) From the product of step 6: Propanoyl-CoA <=> L-erythro-3-Methylmalyl-CoA. Reaction R00934 (JWJ88_07325), as in step 9 of module M00373.
16) L-erythro-3-Methylmalyl-CoA <=> 2-Methylfumaryl-CoA. Reaction R05076 (JWJ88_02010), as in step 8 of module M00373.
17) 2-Methylfumaryl-CoA <=> 3-Methylfumaryl-CoA (R09283, EC 5.4.1.3). Catalysed by 2-methylfumaryl-CoA isomerase: JWJ88_18480.
18) 3-Methylfumaryl-CoA <=> (3S)-Citramalyl-CoA. 3-Methylfumaryl-CoA + H2O <=> (3S)-Citramalyl-CoA (R09282, EC 4.2.1.153). Catalysed by 3-methylfumaryl-CoA hydratase: JWJ88_18455.
19) (3S)-Citramalyl-CoA <=> Acetyl-CoA + Pyruvate (R00237, EC 4.1.3.25). Catalysed by malyl-CoA/(S)-citramalyl-CoA lyase: JWJ88_07325.

## Reductive citrate cycle (Arnon-Buchanan cycle) (module M00173, partly present)
1) Acetyl-CoA <=> Pyruvate. Reaction R01196 or R10866. No gene is listed for this step.
2) Pyruvate <=> Phosphoenolpyruvate. Reaction R00206 (JWJ88_01890), as in step 2 of module M00169.
3) Phosphoenolpyruvate <=> Oxaloacetate. Reaction R00345. No gene is listed for this step.
- Alternative to steps 2-3: Pyruvate <=> Oxaloacetate. ATP + Pyruvate + HCO3- <=> ADP + Orthophosphate + Oxaloacetate (R00344, EC 6.4.1.1). Catalysed by pyruvate carboxylase: JWJ88_18030.
4) Oxaloacetate <=> (S)-Malate. (S)-Malate + NAD+ <=> Oxaloacetate + NADH + H+ (R00342, EC 1.1.1.37). Catalysed by malate dehydrogenase: mdh (JWJ88_01985).
5) (S)-Malate <=> Fumarate. Reaction R01082 (fumC), as in step 12 of module M00376.
6) Fumarate <=> Succinate. Reaction R02164 (JWJ88_02025, JWJ88_02040, sdhC, sdhD), as in step 11 of module M00376.
7) Succinate <=> Succinyl-CoA. ATP + Succinate + CoA <=> ADP + Orthophosphate + Succinyl-CoA (R00405, EC 6.2.1.5). Catalysed by succinyl-CoA synthetase alpha subunit: sucD (JWJ88_01970); succinyl-CoA synthetase beta subunit: sucC (JWJ88_01980).
8) Succinyl-CoA <=> 2-Oxoglutarate. Reaction R01197. No gene is listed for this step.
9) 2-Oxoglutarate <=> Isocitrate. Isocitrate + NADP+ <=> 2-Oxoglutarate + CO2 + NADPH + H+ (R00267, EC 1.1.1.42). Catalysed by isocitrate dehydrogenase: JWJ88_20240.
10) Isocitrate <=> cis-Aconitate. Isocitrate <=> cis-Aconitate + H2O (R01900, EC 4.2.1.3). Catalysed by aconitate hydratase: acnA (JWJ88_14200), JWJ88_15310.
11) cis-Aconitate <=> Citrate. Citrate <=> cis-Aconitate + H2O (R01325, EC 4.2.1.3). Catalysed by aconitate hydratase: acnA, JWJ88_15310.
12) Citrate <=> (3S)-Citryl-CoA. Reaction R01322. No gene is listed for this step.
13) (3S)-Citryl-CoA <=> Oxaloacetate + Acetyl-CoA. Reaction R00354. No gene is listed for this step.

## Phenylacetate degradation, phenylaxetate => acetyl-CoA/succinyl-CoA (module M00878, partly present)
1) Phenylacetic acid <=> Phenylacetyl-CoA. ATP + Phenylacetic acid + CoA <=> AMP + Diphosphate + Phenylacetyl-CoA (R02539, EC 6.2.1.30). Catalysed by phenylacetate-CoA ligase: paaF (JWJ88_11785).
2) Phenylacetyl-CoA <=> 2-(1,2-Epoxy-1,2-dihydrophenyl)acetyl-CoA. Phenylacetyl-CoA + Oxygen + NADPH + H+ <=> 2-(1,2-Epoxy-1,2-dihydrophenyl)acetyl-CoA + H2O + NADP+ (R09838, EC 1.14.13.149). Catalysed by ring-1,2-phenylacetyl-CoA epoxidase subunit PaaA: paaA (JWJ88_11745); ring-1,2-phenylacetyl-CoA epoxidase subunit PaaB: paaB (JWJ88_11750); ring-1,2-phenylacetyl-CoA epoxidase subunit PaaC: paaC (JWJ88_11755); ring-1,2-phenylacetyl-CoA epoxidase subunit PaaD: paaJ (JWJ88_11760); ring-1,2-phenylacetyl-CoA epoxidase subunit PaaE: paaK (JWJ88_11765).
3) 2-(1,2-Epoxy-1,2-dihydrophenyl)acetyl-CoA <=> 2-Oxepin-2(3H)-ylideneacetyl-CoA (R09837, EC 5.3.3.18). Catalysed by 2-(1,2-epoxy-1,2-dihydrophenyl)acetyl-CoA isomerase: JWJ88_06410, paaB (JWJ88_11795).
4) 2-Oxepin-2(3H)-ylideneacetyl-CoA <=> 3-Oxo-5,6-dehydrosuberyl-CoA semialdehyde. 2-Oxepin-2(3H)-ylideneacetyl-CoA + H2O <=> 3-Oxo-5,6-dehydrosuberyl-CoA semialdehyde (R09836, EC 3.3.2.12). Catalysed by oxepin-CoA hydrolase / 3-oxo-5,6-dehydrosuberyl-CoA semialdehyde dehydrogenase: paaZ (JWJ88_11775).
5) 3-Oxo-5,6-dehydrosuberyl-CoA semialdehyde <=> 3-Oxo-5,6-dehydrosuberyl-CoA. 3-Oxo-5,6-dehydrosuberyl-CoA semialdehyde + NADP+ + H2O <=> 3-Oxo-5,6-dehydrosuberyl-CoA + NADPH + H+ (R09820, EC 1.2.1.91). Catalysed by oxepin-CoA hydrolase / 3-oxo-5,6-dehydrosuberyl-CoA semialdehyde dehydrogenase: paaZ.
6) 3-Oxo-5,6-dehydrosuberyl-CoA <=> 5-Carboxy-2-pentenoyl-CoA. 3-Oxo-5,6-dehydrosuberyl-CoA + CoA <=> 5-Carboxy-2-pentenoyl-CoA + Acetyl-CoA (R09839, EC 2.3.1.223). Catalysed by 2-(1,2-epoxy-1,2-dihydrophenyl)acetyl-CoA isomerase: JWJ88_06410, paaB.
7) 5-Carboxy-2-pentenoyl-CoA <=> (3S)-3-Hydroxyadipyl-CoA. 5-Carboxy-2-pentenoyl-CoA + H2O <=> (3S)-3-Hydroxyadipyl-CoA (R06942, EC 4.2.1.17). Catalysed by 3-hydroxyacyl-CoA dehydrogenase / enoyl-CoA hydratase / 3-hydroxybutyryl-CoA epimerase: JWJ88_13325.
8) (3S)-3-Hydroxyadipyl-CoA <=> 3-Oxoadipyl-CoA. (3S)-3-Hydroxyadipyl-CoA + NAD+ <=> 3-Oxoadipyl-CoA + NADH + H+ (R06941, EC 1.1.1.157, 1.1.1.35). Catalysed by 3-hydroxybutyryl-CoA dehydrogenase: JWJ88_01200, JWJ88_11325; 3-hydroxyacyl-CoA dehydrogenase / enoyl-CoA hydratase / 3-hydroxybutyryl-CoA epimerase: JWJ88_13325.
9) 3-Oxoadipyl-CoA <=> Succinyl-CoA. Succinyl-CoA + Acetyl-CoA <=> CoA + 3-Oxoadipyl-CoA (R00829, EC 2.3.1.16, 2.3.1.174). Catalysed by acetyl-CoA acyltransferase: JWJ88_19530; 3-oxoadipyl-CoA thiolase: pcaF (JWJ88_11545), pcaF (JWJ88_11740), JWJ88_17875.

## Formaldehyde assimilation, serine pathway (module M00346, partly present)
1) Glycine <=> L-Serine. 5,10-Methylenetetrahydrofolate + Glycine + H2O <=> Tetrahydrofolate + L-Serine (R00945, EC 2.1.2.1). Catalysed by glycine hydroxymethyltransferase: JWJ88_03350.
2) L-Serine <=> Hydroxypyruvate. L-Serine + Glyoxylate <=> Hydroxypyruvate + Glycine (R00588, EC 2.6.1.45). Catalysed by alanine-glyoxylate transaminase / serine-glyoxylate transaminase / serine-pyruvate transaminase: JWJ88_04585.
3) Hydroxypyruvate <=> D-Glycerate. D-Glycerate + NAD+ <=> Hydroxypyruvate + NADH + H+ (R01388, EC 1.1.1.26, 1.1.1.81). Catalysed by glyoxylate reductase: JWJ88_03715; glyoxylate/hydroxypyruvate reductase: JWJ88_05140.
4) D-Glycerate <=> 2-Phospho-D-glycerate. D-Glycerate + ATP <=> 2-Phospho-D-glycerate + ADP (R08572, EC 2.7.1.165). Catalysed by glycerate 2-kinase: JWJ88_08185.
5) 2-Phospho-D-glycerate <=> Phosphoenolpyruvate. 2-Phospho-D-glycerate <=> Phosphoenolpyruvate + H2O (R00658, EC 4.2.1.11). Catalysed by enolase 1/2/3: eno (JWJ88_05035).
6) Phosphoenolpyruvate <=> Oxaloacetate. Reaction R00345. No gene is listed for this step.
7) Oxaloacetate <=> (S)-Malate. Reaction R00342 (mdh), as in step 4 of module M00173.
8) (S)-Malate <=> L-Malyl-CoA. Reaction R01256. No gene is listed for this step.
9) L-Malyl-CoA <=> Glyoxylate. Reaction R00473 (JWJ88_07325), as in step 10 of module M00373.
10) Glyoxylate <=> Glycine. Reaction R00588 (JWJ88_04585), as in step 2 of module M00346.

## Dimethylsulfoniopropionate (DMSP) degradation, demethylation pathway, DMSP => methanethiol (module M00990, partly present)
1) S,S-Dimethyl-beta-propiothetin <=> 3-(Methylthio)propanoate. Reaction R10333. No gene is listed for this step.
2) 3-(Methylthio)propanoate <=> 3-(Methylthio)propanoyl-CoA. ATP + 3-(Methylthio)propanoate + CoA <=> AMP + Diphosphate + 3-(Methylthio)propanoyl-CoA (R10820, EC 6.2.1.44). Catalysed by 3-(methylthio)propionyl---CoA ligase: JWJ88_12745.
3) 3-(Methylthio)propanoyl-CoA <=> 3-(Methylthio)acryloyl-CoA. 3-(Methylthio)propanoyl-CoA + Acceptor <=> 3-(Methylthio)acryloyl-CoA + Reduced acceptor (R11130, EC 1.3.99.41). Catalysed by 3-(methylsulfanyl)propanoyl-CoA dehydrogenase: JWJ88_09815, JWJ88_13340.
4) 3-(Methylthio)acryloyl-CoA <=> Methanethiol + Acetaldehyde. 3-(Methylthio)acryloyl-CoA + 2 H2O <=> Acetaldehyde + Methanethiol + CoA + CO2 (R10936, EC 4.2.1.155). Catalysed by (methylthio)acryloyl-CoA hydratase: JWJ88_01160.

## Further reactions
- Crotonoyl-CoA <=> (S)-3-Hydroxybutanoyl-CoA. (S)-3-Hydroxybutanoyl-CoA <=> Crotonoyl-CoA + H2O (R03026, EC 4.2.1.17). Catalysed by 3-hydroxyacyl-CoA dehydrogenase / enoyl-CoA hydratase / 3-hydroxybutyryl-CoA epimerase: JWJ88_13325.
- (S)-3-Hydroxybutanoyl-CoA <=> Acetoacetyl-CoA. (S)-3-Hydroxybutanoyl-CoA + NAD+ <=> Acetoacetyl-CoA + NADH + H+ (R01975, EC 1.1.1.35). Catalysed by 3-hydroxyacyl-CoA dehydrogenase / enoyl-CoA hydratase / 3-hydroxybutyryl-CoA epimerase: JWJ88_13325; 3-hydroxyacyl-CoA dehydrogenase: JWJ88_11825, JWJ88_17880, JWJ88_18930, JWJ88_19535.
- Catechol <=> 2-Hydroxymuconate semialdehyde. Catechol + Oxygen <=> 2-Hydroxymuconate semialdehyde (R00816, EC 1.13.11.2). Catalysed by catechol 2,3-dioxygenase: JWJ88_18730.
- 4-Methylcatechol <=> 2-Hydroxy-5-methyl-cis,cis-muconic semialdehyde. 4-Methylcatechol + Oxygen <=> 2-Hydroxy-5-methyl-cis,cis-muconic semialdehyde (R05295, EC 1.13.11.2). Catalysed by catechol 2,3-dioxygenase: JWJ88_18730.
- Oxaloacetate + Acetyl-CoA <=> Citrate. Citrate + CoA <=> Acetyl-CoA + H2O + Oxaloacetate (R00351, EC 2.3.3.1, 2.3.3.5). Catalysed by citrate synthase: gltA (JWJ88_17030); 2-methylcitrate synthase: prpC (JWJ88_13490).
- Isocitrate <=> Oxalosuccinate. Isocitrate + NADP+ <=> Oxalosuccinate + NADPH + H+ (R01899, EC 1.1.1.42). Catalysed by isocitrate dehydrogenase: JWJ88_20240.
- Oxalosuccinate <=> 2-Oxoglutarate. Oxalosuccinate <=> 2-Oxoglutarate + CO2 (R00268, EC 1.1.1.42). Catalysed by isocitrate dehydrogenase: JWJ88_20240.
- 2-Oxoglutarate <=> L-Glutamate. L-Glutamate + NADP+ + H2O <=> 2-Oxoglutarate + Ammonia + NADPH + H+ (R00248, EC 1.4.1.13, 1.4.1.4). Catalysed by glutamate dehydrogenase (NADP+): gdhA (JWJ88_03130); glutamate synthase (NADPH) large chain: gltB (JWJ88_01615); glutamate synthase (NADPH) small chain: JWJ88_01625.
- 5-Oxopentanoate <=> Glutarate. 5-Oxopentanoate + NAD+ + H2O <=> Glutarate + NADH + H+ (R02401, EC 1.2.1.20). Catalysed by succinate-semialdehyde dehydrogenase / glutarate-semialdehyde dehydrogenase: JWJ88_08490, JWJ88_12180, JWJ88_17525, JWJ88_18610.
- Glutarate <=> Glutaryl-CoA. Glutarate + Succinyl-CoA <=> Glutaryl-CoA + Succinate (R13035, EC 2.8.3.-). Catalysed by glutaryl-CoA transferase: JWJ88_18895.
- Glutaryl-CoA <=> Crotonoyl-CoA. Glutaryl-CoA + Electron-transferring flavoprotein <=> Crotonoyl-CoA + Reduced electron-transferring flavoprotein + CO2 (R02488, EC 1.3.8.6). Catalysed by glutaryl-CoA dehydrogenase: JWJ88_16055, JWJ88_19525.
- Delta1-Piperideine-2-carboxylate <=> L-Pipecolate. L-Pipecolate + NADP+ <=> Delta1-Piperideine-2-carboxylate + NADPH + H+ (R02203, EC 1.5.1.21). Catalysed by delta1-piperideine-2-carboxylate reductase: JWJ88_18875.
- trans-Cinnamate <=> cis-3-(3-Carboxyethenyl)-3,5-cyclohexadiene-1,2-diol. trans-Cinnamate + Oxygen + NADH + H+ <=> cis-3-(3-Carboxyethenyl)-3,5-cyclohexadiene-1,2-diol + NAD+ (R06783, EC 1.14.12.19). Catalysed by 3-phenylpropionate/trans-cinnamate dioxygenase ferredoxin reductase component: JWJ88_08890.
- Acetate <=> Acetyl-CoA. ATP + Acetate + CoA <=> AMP + Diphosphate + Acetyl-CoA (R00235, EC 6.2.1.1). Catalysed by acetyl-CoA synthetase: JWJ88_13130, acs (JWJ88_16430).
- Formate + Tetrahydrofolate <=> 10-Formyltetrahydrofolate. Tetrahydrofolate + Formate + ATP <=> ADP + Orthophosphate + 10-Formyltetrahydrofolate (R00943, EC 6.3.4.3). Catalysed by formate--tetrahydrofolate ligase: JWJ88_05535.
- 10-Formyltetrahydrofolate <=> 5,10-Methenyltetrahydrofolate. 5,10-Methenyltetrahydrofolate + H2O <=> 10-Formyltetrahydrofolate + H+ (R01655, EC 3.5.4.9). Catalysed by methylenetetrahydrofolate dehydrogenase (NADP+) / methenyltetrahydrofolate cyclohydrolase: folD (JWJ88_00865).
- 5,10-Methenyltetrahydrofolate <=> 5,10-Methylenetetrahydrofolate. 5,10-Methylenetetrahydrofolate + NADP+ <=> 5,10-Methenyltetrahydrofolate + NADPH (R01220, EC 1.5.1.5). Catalysed by methylenetetrahydrofolate dehydrogenase (NADP+) / methenyltetrahydrofolate cyclohydrolase: folD.
- 5,10-Methylenetetrahydrofolate <=> 5-Methyltetrahydrofolate. 5-Methyltetrahydrofolate + NAD+ <=> 5,10-Methylenetetrahydrofolate + NADH + H+ (R07168, EC 1.5.1.54). Catalysed by methylenetetrahydrofolate reductase (NADH): metF (JWJ88_08865), JWJ88_12635.
- Maleamate <=> Maleic acid. Maleic acid + Ammonia <=> Maleamate + H2O (R03540, EC 3.5.1.107). Catalysed by maleamate amidohydrolase: JWJ88_19285.
- Maleic acid <=> Fumarate (R01087, EC 5.2.1.1). Catalysed by maleate isomerase: JWJ88_20010.
- (2R)-3-Sulfolactate <=> 3-Sulfopyruvate. (2R)-3-Sulfolactate + NAD+ <=> 3-Sulfopyruvate + NADH + H+ (R07136, EC 1.1.1.37). Catalysed by malate dehydrogenase: mdh.
- L-Aspartate <=> 4-Phospho-L-aspartate. ATP + L-Aspartate <=> ADP + 4-Phospho-L-aspartate (R00480, EC 2.7.2.4). Catalysed by aspartate kinase: JWJ88_07820.
- 4-Phospho-L-aspartate <=> L-Aspartate 4-semialdehyde. L-Aspartate 4-semialdehyde + Orthophosphate + NADP+ <=> 4-Phospho-L-aspartate + NADPH + H+ (R02291, EC 1.2.1.11). Catalysed by aspartate-semialdehyde dehydrogenase: JWJ88_00180.
- Trimethylamine <=> 2-(Methylthio)ethanesulfonate. Trimethylamine + Coenzyme M <=> 2-(Methylthio)ethanesulfonate + Dimethylamine (R09124, EC 2.1.1.250). Catalysed by trimethylamine---corrinoid protein Co-methyltransferase: JWJ88_12655.
- 3-Oxopropanoate <=> Acetyl-CoA. 3-Oxopropanoate + CoA + NAD+ <=> Acetyl-CoA + CO2 + NADH + H+ (R00705, EC 1.2.1.18, 1.2.1.27). Catalysed by malonate-semialdehyde dehydrogenase (acetylating) / methylmalonate-semialdehyde dehydrogenase: JWJ88_13835.
- 3-Oxopropanoate <=> Acetyl-CoA. 3-Oxopropanoate + CoA + NADP+ <=> Acetyl-CoA + CO2 + NADPH + H+ (R00706, EC 1.2.1.18). Catalysed by malonate-semialdehyde dehydrogenase (acetylating) / methylmalonate-semialdehyde dehydrogenase: JWJ88_13835.
- D-Fructose 6-phosphate <=> D-Fructose 1,6-bisphosphate. ATP + D-Fructose 6-phosphate <=> ADP + D-Fructose 1,6-bisphosphate (R00756, EC 2.7.1.11). Catalysed by 6-phosphofructokinase 2: JWJ88_07675.
- Oxaloacetate <=> Phosphoenolpyruvate. ATP + Oxaloacetate <=> ADP + Phosphoenolpyruvate + CO2 (R00341, EC 4.1.1.49). Catalysed by phosphoenolpyruvate carboxykinase (ATP): JWJ88_13420.
- 2-Oxo-2,3-dihydrofuran-5-acetate <=> 3-Oxoadipate. 2-Oxo-2,3-dihydrofuran-5-acetate + H2O <=> 3-Oxoadipate (R02991, EC 3.1.1.24). Catalysed by 3-oxoadipate enol-lactonase: pcaD (JWJ88_11555).
- Nitrate <=> Nitrite. Nitrate + Hydroquinone <=> Nitrite + Quinone + H2O (R09497, EC 1.7.5.1). Catalysed by nitrate reductase / nitrite oxidoreductase, alpha subunit: JWJ88_16315; nitrate reductase / nitrite oxidoreductase, beta subunit: narH; nitrate reductase gamma subunit: narI.
- Methanol <=> Formaldehyde. Methanol + 2 Ferricytochrome cL <=> Formaldehyde + 2 Ferrocytochrome cL + 2 H+ (R01146, EC 1.1.2.10, 1.1.2.7). Catalysed by methanol dehydrogenase (cytochrome c) subunit 1: JWJ88_21470; methanol dehydrogenase (cytochrome c) subunit 2: JWJ88_21485; lanthanide-dependent methanol dehydrogenase: JWJ88_10740.
- Thiosulfate <=> Sulfate. Thiosulfate + 5 H2O + 8 Ferricytochrome c <=> 2 Sulfate + 8 Ferrocytochrome c + 10 H+ (R10151). Catalysed by sulfur-oxidizing protein SoxY: JWJ88_09210.
- 2-Methylcitrate <=> (Z)-But-2-ene-1,2,3-tricarboxylate. 2-Methylcitrate <=> (Z)-But-2-ene-1,2,3-tricarboxylate + H2O (R04424, EC 4.2.1.79). Catalysed by 2-methylcitrate dehydratase: JWJ88_13485.
- Acetaldehyde <=> Acetate. Acetaldehyde + NAD+ + H2O <=> Acetate + NADH + H+ (R00710, EC 1.2.1.3). Catalysed by aldehyde dehydrogenase (NAD+): JWJ88_00275, JWJ88_06165, JWJ88_20735, JWJ88_21605.
- Acetaldehyde <=> Acetate. Acetaldehyde + NADP+ + H2O <=> Acetate + NADPH + H+ (R00711, EC 1.2.1.-). Catalysed by aldehyde dehydrogenase: JWJ88_09255.
- Glycolaldehyde <=> Glycolate. Glycolaldehyde + NAD+ + H2O <=> Glycolate + NADH + H+ (R01333, EC 1.2.1.21). Catalysed by lactaldehyde dehydrogenase / glycolaldehyde dehydrogenase: aldA (JWJ88_21085).
- Glycolate <=> Glyoxylate. Glycolate + NADP+ <=> Glyoxylate + NADPH + H+ (R00465, EC 1.1.1.79). Catalysed by glyoxylate/hydroxypyruvate reductase: JWJ88_05140.
- Glycolate <=> Glyoxylate. Glycolate + Oxygen <=> Glyoxylate + Hydrogen peroxide (R00475, EC 1.1.3.15). Catalysed by glycolate dehydrogenase FAD-linked subunit: JWJ88_16100; glycolate dehydrogenase FAD-binding subunit: JWJ88_16105; glycolate dehydrogenase iron-sulfur subunit: glcF (JWJ88_16110).
- Glycolate <=> Glyoxylate. Glycolate + Acceptor <=> Glyoxylate + Reduced acceptor (R00476, EC 1.1.99.14). Catalysed by glycolate dehydrogenase FAD-linked subunit: JWJ88_16100; glycolate dehydrogenase FAD-binding subunit: JWJ88_16105; glycolate dehydrogenase iron-sulfur subunit: glcF.
- Glycolate <=> Glyoxylate. Glycolate + NAD+ <=> Glyoxylate + NADH + H+ (R00717, EC 1.1.1.26). Catalysed by glyoxylate reductase: JWJ88_03715.
